Metabolite Repair in an organism or community that the file does not name
Subsystem of test_model (AzizBenA/iABA974_SoF1_GEM), a genome-scale metabolic model of an organism or community that the file does not name. It holds 6 reactions and 1 gene.
The model file names no subsystems; reactions are grouped by the subsystem or pathway that their identifiers have in BiGG, VMH, KEGG or MetaCyc, so a group may be only a fragment of its pathway.

1. NADH hydratase (NADHHR)
   H2O + NADH -> (R)-NADHX  (cytosol)
   Genes: none (spontaneous)

2. NADHX epimerase (NADHXE)
   Adenosine 5'-(3-{5-[(2S)-5-carbamoyl-2-hydroxy-3,4-dihydropyridin-1-yl]-5-deoxy-?-D-ribofuranosyl} dihydrogen diphosphate) <-> (R)-NADHX  (cytosol)
   Genes: AAFOLC_16625

3. NADHX dehydratase (NADHXD)
   ADP + Adenosine 5'-(3-{5-[(2S)-5-carbamoyl-2-hydroxy-3,4-dihydropyridin-1-yl]-5-deoxy-?-D-ribofuranosyl} dihydrogen diphosphate) -> AMP + H+ + NADH + Phosphate  (cytosol)
   Genes: AAFOLC_16625

4. NADPH hydratase (NADPHHR)
   H2O + NADPH -> (R)-NADPHX  (cytosol)
   Genes: none (spontaneous)

5. NADPHX epimerase (NADPHXE)
   (R)-NADPHX <-> (S)-NADPHX  (cytosol)
   Genes: AAFOLC_16625

6. NADPHX dehydratase (NADPHXD)
   ADP + (S)-NADPHX -> AMP + H+ + NADPH + Phosphate  (cytosol)
   Genes: AAFOLC_16625